CL_bin_12_pep (JianfengLiu1/Biohydrogen_GEMs_iMeta): Purine metabolism
Organism: an organism or community that the file does not name
8 reactions and 8 genes.
The model file names no subsystems; reactions are grouped by the subsystem or pathway that their identifiers have in BiGG, VMH, KEGG or MetaCyc, so a group may be only a fragment of its pathway.

- DGDP + H+ + Phosphoenolpyruvate → DGTP + Pyruvate in the cytosol. DGTP:pyruvate 2-O-phosphotransferase, cytosol (EC 2.7.1.40), encoded by CL_bin_12_GM001225.
- ATP + Deoxyadenosine → ADP + DAMP + H+ in the cytosol. Deoxyadenosine kinase (EC 2.7.1.145, 2.7.1.74, 2.7.1.76), encoded by CL_bin_12_GM001476 or CL_bin_12_GM001553.
- ATP + Deoxyguanosine → ADP + DGMP + H+ in the cytosol. Deoxyguanosine kinase (EC 2.7.1.113, 2.7.1.145, 2.7.1.74), encoded by CL_bin_12_GM001476 or CL_bin_12_GM001553.
- ATP + GTP + 6 H+ → AMP + PppGpp in the cytosol. GDPDPKE, encoded by CL_bin_12_GM001376.
- H2O + PppGpp → 8 H+ + Phosphate + Guanosine 3',5'-bis(diphosphate) in the cytosol. GDTPR, encoded by CL_bin_12_GM000492 or CL_bin_12_GM001376.
- Guanosine + H2O → Guanine + D-Ribose in the cytosol. Ribosylpyrimidine nucleosidase (EC 3.2.2.1, 3.2.2.8), encoded by CL_bin_12_GM000032 or CL_bin_12_GM000827.
- ATP + IDP ⇌ ADP + ITP in the cytosol. Nucleoside diphosphate kinase  ATPIDP (EC 2.7.4.6), encoded by CL_bin_12_GM001112.
- DADP + H+ + Phosphoenolpyruvate → DATP + Pyruvate in the cytosol. DATP:pyruvate O2-phosphotransferase Purine metabolism EC:2.7.1.40, encoded by CL_bin_12_GM001225.

Genes: CL_bin_12_GM001225, CL_bin_12_GM001476, CL_bin_12_GM001553, CL_bin_12_GM001376, CL_bin_12_GM000492, CL_bin_12_GM000032, CL_bin_12_GM000827, CL_bin_12_GM001112